AGORA2 Collinsella sp 4 8 47FAA: Nucleotide salvage pathway
Organism: Collinsella sp 4 8 47FAA
4 reactions and 4 genes.

reaction | equation | compartment | EC | gene rule | PMID
ADPT: Adenine Phosphoribosyltransferase | Adenine + 5-Phospho-alpha-D-ribose 1-diphosphate => AMP + Diphosphate | cytosol | 2.4.2.7, 2.4.2.8 | HMPREF9463_RS08200 | -
GUAPRT: Guanine Phosphoribosyltransferase | Guanine + 5-Phospho-alpha-D-ribose 1-diphosphate => GMP + Diphosphate | cytosol | 2.4.2.22, 2.4.2.7, 2.4.2.8 | HMPREF9463_RS09060 | -
HXPRT: Hypoxanthine Phosphoribosyltransferase (Hypoxanthine) | Hypoxanthine + 5-Phospho-alpha-D-ribose 1-diphosphate => IMP + Diphosphate | cytosol | 2.4.2.8 | HMPREF9463_RS09060 | -
UPPRT: uracil phosphoribosyltransferase | 5-Phospho-alpha-D-ribose 1-diphosphate + uracil => Diphosphate + UMP | cytosol | 2.4.2.9 | HMPREF9463_RS08460 and (HMPREF9463_RS09455 or HMPREF9463_RS08460) | -

Genes: HMPREF9463_RS08200, HMPREF9463_RS09060, HMPREF9463_RS08460, HMPREF9463_RS09455